acrylonitrile degradation I in an organism or community that the file does not name
Subsystem of filtered-Reactions.tbl (DriesClose/Validation-PaRMMoSaHN), a genome-scale metabolic model of an organism or community that the file does not name. It holds 7 reactions and 1 gene.

1. Acetamide amidohydrolase, EC 3.5.1.4
   H2O + Acetamide -> NH3 + Acetate  (cytosol)
   Genes: MAHDIM_01415
   KEGG R00321; MetaNetX MNXR95815

2. 2-phenylacetamide amidohydrolase, EC 3.5.1.4
   H2O + H+ + 2-Phenylacetamide -> NH3 + PACT  (cytosol)
   Genes: MAHDIM_01415
   KEGG R02540; MetaNetX MNXR95813

3. Indole-3-acetamide amidohydrolase, EC 3.5.1.4
   H2O + Indole-3-acetamide -> NH3 + Indoleacetate  (cytosol)
   Genes: MAHDIM_01415
   KEGG R03096; MetaNetX MNXR95814

4. 4-Guanidinobutanamide amidohydrolase, EC 3.5.1.4
   H2O + 4-Guanidinobutanamide -> NH3 + 4-Guanidinobutanoate  (cytosol)
   Genes: MAHDIM_01415
   KEGG R03180; MetaNetX MNXR95812

5. AMID5, EC 3.5.1.4
   H2O + Acrylamide -> NH3 + Acrylate  (cytosol)
   Genes: MAHDIM_01415
   KEGG R05551; MetaNetX MNXR95816

6. Acylamide aminohydrolase, EC 3.5.1.4
   H2O + Benzamide -> NH3 + Benzoate  (cytosol)
   Genes: MAHDIM_01415
   KEGG R05590; MetaNetX MNXR109702

7. Monocarboxylic acid amide amidohydrolase, EC 3.5.1.4
   H2O + Monocarboxylic acid amide -> NH3 + Carboxylic acid  (cytosol)
   Genes: MAHDIM_01415
   KEGG R03909; MetaNetX MNXR108518